filtered-Reactions.tbl (DriesClose/Validation-PaRMMoSaHN): sucrose degradation V (sucrose alpha-glucosidase)
Organism: an organism or community that the file does not name
10 reactions and 4 genes.

reaction | equation | compartment | EC | gene rule | PMID
sucrose glucohydrolase | H2O + Sucrose -> D-Glucose + D-Fructose | cytosol | 3.2.1.26, 3.2.1.48 | MAHDIM_03940 or MAHDIM_04270 | -
ATP:D-fructose 1-phosphotransferase | ATP + D-Fructose -> H+ + ADP + D-fructose-1-phosphate | cytosol | 2.7.1.3 | - | -
D-Fructose 1-phosphate D-glyceraldehyde-3-phosphate-lyase | D-fructose-1-phosphate <-> Glycerone-phosphate + D-Glyceraldehyde | cytosol | 4.1.2.13, 4.1.2.7 | MAHDIM_11065 | -
D-glyceraldehyde-3-phosphate aldose-ketose-isomerase | Glyceraldehyde3-phosphate <-> Glycerone-phosphate | cytosol | 5.3.1.1 | MAHDIM_06465 | -
D-fructose-1,6-bisphosphate D-glyceraldehyde-3-phosphate-lyase (glycerone-phosphate-forming) | D-fructose-1,6-bisphosphate <-> Glycerone-phosphate + Glyceraldehyde3-phosphate | cytosol | 4.1.2.13, 4.1.2.7 | MAHDIM_11065 | -
Sedoheptulose 1,7-bisphosphate D-glyceraldehyde-3-phosphate-lyase | Sedoheptulose 1,7-bisphosphate <-> Glycerone-phosphate + D-Erythrose4-phosphate | cytosol | 4.1.2.13, 4.1.2.7 | MAHDIM_11065 | -
beta-D-fructose-1,6-bisphosphate D-glyceraldehyde-3-phosphate-lyase (glycerone-phosphate-forming) | 1,6-di-O-phosphonato-beta-D-fructofuranose <-> Glycerone-phosphate + Glyceraldehyde3-phosphate | cytosol | 4.1.2.13, 4.1.2.7 | MAHDIM_11065 | -
ATP:sedoheptulose 1-phosphotransferase | ATP + Volemulose -> ADP + Sedoheptulose 1-phosphate | cytosol | 2.7.1.3 | - | -
sucrose alpha-glucohydrolase | H2O + Sucrose -> ALPHA-D-GLUCOSE + FRUCTOSE | cytosol | 3.2.1.26, 3.2.1.48 | MAHDIM_03940 | -
ATP:sedoheptulose 1-phosphotransferase | ATP + beta-D-Sedoheptulose -> ADP + Sedoheptulose 1-phosphate | cytosol | 2.7.1.3 | - | -